SRR9274945.asm1 (Gibbons-Lab/2021_microbiome_course_data): Glutamate metabolism
Organism: an organism or community that the file does not name
8 reactions and 15 genes.
The model file names no subsystems; reactions are grouped by the subsystem or pathway that their identifiers have in BiGG, VMH, KEGG or MetaCyc, so a group may be only a fragment of its pathway.

reaction | equation | compartment | EC | gene rule | PMID
UDPACGLP: UDP N acetylglucosamine diphosphorylase | N-Acetyl-D-glucosamine 1-phosphate + H+ + UTP ⇌ Diphosphate + UDP-N-acetyl-D-galactosamine | cytosol | 2.7.7.23 | k141_13_3 | -
GLNS: Glutamine synthetase | ATP + L-Glutamate + Ammonium → ADP + L-Glutamine + H+ + Phosphate | cytosol | 6.3.1.2 | k141_20_352 or k141_20_93 | -
GLUN: Glutaminase | L-Glutamine + H2O → L-Glutamate + Ammonium | cytosol | 1.4.1.13, 1.4.7.1, 3.5.1.2, 3.5.1.38, 4.3.3.6, 6.3.4.2, 6.3.5.2, 6.3.5.4, 6.3.5.5 | k141_13_130 or k141_13_197 or k141_16_140 or k141_16_141 or k141_20_150 or (k141_5_18 and k141_5_19) | -
GLUDC: Glutamate Decarboxylase | L-Glutamate + H+ → 4-Aminobutanoate + CO2 | cytosol | 4.1.1.15 | k141_1_2 | -
GLUDxi: Glutamate dehydrogenase  NAD | L-Glutamate + H2O + NAD+ ⇌ 2-Oxoglutarate + H+ + NADH + Ammonium | cytosol | 1.4.1.2, 1.4.1.3, 1.4.1.4 | k141_10_27 | -
GLUDy: Glutamate dehydrogenase (NADP) | L-Glutamate + H2O + NADP+ ⇌ 2-Oxoglutarate + H+ + NADPH + Ammonium | cytosol | 1.4.1.13, 1.4.1.3, 1.4.1.4 | k141_10_27 or (k141_10_66 and k141_13_131) | -
GLUSx: Glutamate synthase  NADH2 | 2-Oxoglutarate + L-Glutamine + H+ + NADH → 2 L-Glutamate + NAD+ | cytosol | 1.4.1.14 | k141_13_130 or k141_13_131 or k141_13_45 or (k141_13_130 and k141_13_131) | -
GLUSy: Glutamate synthase (NADPH) | 2-Oxoglutarate + L-Glutamine + H+ + NADPH → 2 L-Glutamate + NADP+ | cytosol | 1.4.1.13 | k141_13_130 or k141_13_131 or k141_13_45 or (k141_10_66 and k141_13_131) or (k141_13_130 and k141_13_131) | -